glycerol degradation to butanol in Betaproteobacteria bacterium
Subsystem of Betaproteobacteria_bacterium (AuReMe/HoloInteract), a genome-scale metabolic model of Betaproteobacteria bacterium. It holds 5 reactions and 8 genes.

1. phosphopyruvate hydratase (2PGADEHYDRAT-RXN)
   2-phospho-D-glycerate <-> phosphoenolpyruvate + H2O  (cytosol)
   Genes: (IPN24_10530) or (IPN24_14175)

2. pyruvate kinase (PEPDEPHOS-RXN)
   H+ + phosphoenolpyruvate + ADP -> pyruvate + ATP  (cytosol)
   Genes: (IPN24_08910) or (IPN24_17190)

3. 2,3-bisphosphoglycerate-independent phosphoglycerate mutase (3PGAREARR-RXN)
   2-phospho-D-glycerate <-> 3-phospho-D-glycerate  (cytosol)
   Genes: IPN24_16600

4. type I glyceraldehyde-3-phosphate dehydrogenase (GAPOXNPHOSPHN-RXN)
   D-glyceraldehyde 3-phosphate + phosphate + NAD+ <-> H+ + 3-phospho-D-glyceroyl phosphate + NADH  (cytosol)
   Genes: IPN24_08915

5. triose-phosphate isomerase (TRIOSEPISOMERIZATION-RXN)
   D-glyceraldehyde 3-phosphate <-> glycerone phosphate  (cytosol)
   Genes: (IPN24_00930) or (IPN24_01725)

Genes: IPN24_10530, IPN24_14175, IPN24_16600, IPN24_08915, IPN24_08910, IPN24_17190, IPN24_00930, IPN24_01725